Cardiolipin Biosynthesis CL(10:0/16:0/18:1(11Z)/18:1(11Z)) (SMP0004441, PW005239)

Organism: Saccharomyces cerevisiae
Category: Metabolite Pathway / Metabolic

Description:
The biosynthesis of cardiolipin (CL) begins in the endoplasmic reticulum. Glycerone phosphate interacts with an NADPH resulting in the release of NADP and glycerol 3-phosphate. Glycerol 3-phosphate reacts with glycerol-3-phosphate O-acyltransferase resulting in the release of 1-acyl-sn-glycerol 3-phosphate (lysophosphatidic acid or LysoPA). The resulting compound reacts with an acyl-CoA via lysophosphatidate acyltransferase, resulting in the release of a phosphatidic acid (PA or 1,2-diacyl-sn-glycerol 3-phosphate). Phosphatidic acid is transported to the mitochondrial outer membrane. Once in, it gets transported into the mitochondrial inner membrane. The phosphatidic acid reacts with cytidine triphosphate through a phosphatidate cytidyltransferase resulting in the release of a CDP-diacylglycerol (CDP-DG). The resulting compound reacts with a glycerol 3-phosphate through a CDP-diacylglycerol-glycerol-3-phosphate 3-phosphatidyltransferase resulting in the release of cytidine monophosphate and phosphatidylglycerophosphate (PGP). PGP reacts with phosphatidylglycerophosphatase GEP4 resulting in the release of phosphatidylglycerol (PG). PG reacts with a CDP-DG through a cardiolipin synthase resulting in the release of CL and cytidine monophosphate. Cardiolipin remodelling begins with the removal of an acyl chain to form 1-monolysocardiolipin (1-MLCL) via the lipase Cld1p. This is followed by the enzyme Taz1p transferring an acyl chain from a phospholipid (e.g. phosphatidylcholine) to reform cardiolipin.

Steps:
1. Hydrogen Ion + Glycerone phosphate + NADPH => NADP + Glycerol 3-phosphate
2. (2E)-Hexadecenoyl-CoA + Glycerol 3-phosphate => Coenzyme A + 1-palmitoylglycerol 3-phosphate; catalysed by Glycerol-3-phosphate O-acyltransferase (GPT2, SCT1)
3. Palmityl-CoA + 1-palmitoylglycerol 3-phosphate => Coenzyme A + PA(10:0/16:0); catalysed by oleoyl-CoA: lysophosphatidate acyltransferase (LOA1, ALE1, TGL4, SLC1, TGL5)
4. Transport: PA(10:0/16:0) [Mitochondrial Outer Membrane] => PA(10:0/16:0) [Inner Membrane]; transporter: Ups1/Mdm35p heterodimer (UPS1, MDM35)
5. Transport: PA(10:0/16:0) [Endoplasmic Reticulum] => PA(10:0/16:0) [Mitochondrial Outer Membrane]; transporter: ERMES COMPLEX (MMM1, MDM12, MDM10, MDM34)
6. PA(10:0/16:0) + Cytidine triphosphate + Hydrogen Ion => CDP-DG(10:0/16:0) + Pyrophosphate; catalysed by Phosphatidate cytidylyltransferase (CDS1, TAM41); EC 2.7.7.41
7. CDP-DG(10:0/16:0) + Glycerol 3-phosphate => Cytidine monophosphate + PGP(16:0/16:0) + Hydrogen Ion; catalysed by CDP-diacylglycerol--glycerol-3-phosphate 3-phosphatidyltransferase (PGS1); EC 2.7.8.5
8. Water + PGP(16:0/16:0) => PG(16:0/16:0) + Phosphate; catalysed by Phosphatidylglycerophosphatase GEP4, mitochondrial (GEP4); EC 3.1.3.27
9. PG(16:0/16:0) + CDP-DG(18:1(11Z)/18:1(11Z)) => Cytidine monophosphate + Hydrogen Ion + CL(10:0/16:0/18:1(11Z)/18:1(11Z)); catalysed by Cardiolipin synthase (CMP-forming) (CRD1); EC 2.7.8.41
10. CL(10:0/16:0/18:1(11Z)/18:1(11Z)) => CL(10:0/16:0/18:1(11Z)/18:1(11Z)) (the change is not specified)
11. CL(10:0/16:0/18:1(11Z)/18:1(11Z)) => 1-MLCL(0:0/16:0/16:0/16:0); catalysed by lipase Cldp1 (CENPK1137D_3078)
12. 1-MLCL(0:0/16:0/16:0/16:0) => 2-MLCL(16:0/16:0/16:0/0:0)
13. 2-MLCL(16:0/16:0/16:0/0:0) => 2-MLCL(16:0/16:0/16:0/0:0) (the change is not specified)
14. 2-MLCL(16:0/16:0/16:0/0:0) => CL(10:0/16:0/18:1(11Z)/18:1(11Z)); catalysed by transacylase Taz1p (CENPK1137D_1833)

Proteins:
Glycerol-3-phosphate O-acyltransferase 2 (GPT2, P36148); Glycerol-3-phosphate O-acyltransferase 1 (SCT1, P32784); acyl-CoA:lyso-phospholipid acyltransferase (ALE1, Q08548); Probable 1-acyl-sn-glycerol-3-phosphate acyltransferase (SLC1, P33333); Lipase 4 (TGL4, P36165); Lysophosphatidic acid:oleoyl-CoA acyltransferase 1 (LOA1, Q06508); Lipase 5 (TGL5, Q12043); CDP-diacylglycerol--glycerol-3-phosphate 3-phosphatidyltransferase (PGS1, P25578); Phosphatidate cytidylyltransferase, mitochondrial (TAM41, P53230); Phosphatidylglycerophosphatase GEP4, mitochondrial (GEP4, P38812); Protein UPS1, mitochondrial (UPS1, Q05776); Mitochondrial distribution and morphology protein 34 (MDM34, P53083); Phosphatidate cytidylyltransferase (CDS1, P38221); Mitochondrial distribution and morphology protein 35 (MDM35, O60200); Maintenance of mitochondrial morphology protein 1 (MMM1, P41800); Mitochondrial distribution and morphology protein 10 (MDM10, P18409); Mitochondrial distribution and morphology protein 12 (MDM12, Q92328); Cardiolipin synthase (CMP-forming) (CRD1, Q07560); lipase Cldp1 (CENPK1137D_3078, N1P9W4); transacylase Taz1p (CENPK1137D_1833, N1NWI7)

Metabolites:
(2E)-Hexadecenoyl-CoA; 1-MLCL(0:0/16:0/16:0/16:0); 1-palmitoylglycerol 3-phosphate; 2-MLCL(16:0/16:0/16:0/0:0); CDP-DG(10:0/16:0); CDP-DG(18:1(11Z)/18:1(11Z)); CL(10:0/16:0/18:1(11Z)/18:1(11Z)); Coenzyme A; Cytidine monophosphate; Cytidine triphosphate; Glycerol 3-phosphate; Glycerone phosphate; Hydrogen Ion; NADP; NADPH; PA(10:0/16:0); PG(16:0/16:0); PGP(16:0/16:0); Palmityl-CoA; Phosphate; Pyrophosphate; Water

References:
PMID 8196651, PMID 7961476, PMID 15210723, PMID 7476212, PMID 8789261, PMID 9169874, PMID 11544256, PMID 8196765, PMID 24374639, PMID 7608137, PMID 1332308, PMID 8972579, PMID 8203164